# Phosphonate and phosphinate metabolism - Serratia sp. Tan611
KEGG pathway sert00440
Organism: Serratia sp. Tan611 (Prokaryotes > Bacteria > Enterobacteria > Serratia)
Projected from a reference pathway through KEGG orthologs, so not all of it need apply to this organism.
Only part of this genome's gene assignments is listed here.
Class: Metabolism > Metabolism of other amino acids

[Reactions]
Phosphonoacetaldehyde => Acetaldehyde. Phosphonoacetaldehyde + H2O <=> Acetaldehyde + Orthophosphate (R00747, EC 3.11.1.1). Catalysed by phosphonoacetaldehyde hydrolase: phnX (TAN611_2110).
Methylphosphonate => alpha-D-Ribose 1-methylphosphonate 5-triphosphate. ATP + Methylphosphonate <=> alpha-D-Ribose 1-methylphosphonate 5-triphosphate + Adenine (R10185, EC 2.7.8.37). Catalysed by alpha-D-ribose 1-methylphosphonate 5-triphosphate synthase subunit PhnL: phnL (TAN611_0503); alpha-D-ribose 1-methylphosphonate 5-triphosphate synthase subunit PhnH: phnH (TAN611_0507); alpha-D-ribose 1-methylphosphonate 5-triphosphate synthase subunit PhnG: phnG (TAN611_0508).
alpha-D-Ribose 1-methylphosphonate 5-triphosphate => alpha-D-Ribose 1-methylphosphonate 5-phosphate. alpha-D-Ribose 1-methylphosphonate 5-triphosphate + H2O <=> alpha-D-Ribose 1-methylphosphonate 5-phosphate + Diphosphate (R10186, EC 3.6.1.63). Catalysed by alpha-D-ribose 1-methylphosphonate 5-triphosphate diphosphatase: phnM (TAN611_0502).
alpha-D-Ribose 1,2-cyclic phosphate 5-phosphate => D-Ribose 1,5-bisphosphate. alpha-D-Ribose 1,2-cyclic phosphate 5-phosphate + H2O <=> D-Ribose 1,5-bisphosphate (R10205, EC 3.1.4.55). Catalysed by phosphoribosyl 1,2-cyclic phosphate phosphodiesterase: phnP (TAN611_0500).
2-Aminoethylphosphonate => Phosphonoacetaldehyde. 2-Aminoethylphosphonate + Pyruvate <=> Phosphonoacetaldehyde + L-Alanine (R04152, EC 2.6.1.37). Catalysed by 2-aminoethylphosphonate-pyruvate transaminase: phnW (TAN611_2109).
